Phenylalanine metabolism in Streptococcus agalactiae STIR CD 27
Subsystem of AGORA2 Streptococcus agalactiae STIR CD 27, a genome-scale metabolic model of Streptococcus agalactiae STIR CD 27, version 2.01. It holds 11 reactions and 14 genes.

1. 3-deoxy-D-arabino-heptulosonate 7-phosphate synthetase, EC 4.1.2.15
   D-Erythrose 4-phosphate + H2O + Phosphoenolpyruvate → 2-Dehydro-3-deoxy-D-arabino-heptonate 7-phosphate + phosphate  (cytosol)
   Genes: unknown gene and SAG0131_RS114970 and unknown gene

2. 3-dehydroquinate synthase, EC 4.2.3.4
   2-Dehydro-3-deoxy-D-arabino-heptonate 7-phosphate → 3-Dehydroquinate + phosphate  (cytosol)
   Genes: WP_001195735.1 or SAG0131_RS113375

3. 3-dehydroquinate dehydratase, irreversible, EC 4.2.1.10
   3-Dehydroquinate → 3-Dehydroshikimate + H2O  (cytosol)
   Genes: SAG0131_RS113380

4. shikimate dehydrogenase, EC 1.1.1.25
   3-Dehydroshikimate + H+ + NADPH ⇌ NADP+ + Shikimate  (cytosol)
   Genes: SAG0131_RS114940 or WP_001086864.1

5. shikimate kinase, EC 2.7.1.71
   ATP + Shikimate → ADP + H+ + Shikimate 5-phosphate  (cytosol)
   Genes: 1154855.3.1643_1.peg

6. 3-phosphoshikimate 1-carboxyvinyltransferase, EC 2.5.1.19
   Phosphoenolpyruvate + Shikimate 5-phosphate ⇌ 5-O-(1-Carboxyvinyl)-3-phosphoshikimate + phosphate  (cytosol)
   Genes: 1154855.3.1644_6.peg

7. chorismate synthase, EC 4.2.3.5
   5-O-(1-Carboxyvinyl)-3-phosphoshikimate → chorismate + phosphate  (cytosol)
   Genes: 1154855.3.1503.peg

8. chorismate mutase, EC 5.4.99.5
   chorismate → Prephenate  (cytosol)
   Genes: 1154855.3.241_10.peg

9. L-arogenate:2-oxoglutarate aminotransferase, EC 2.6.1.57
   L-Arogenate + Oxaloacetate ⇌ L-aspartate + Prephenate  (cytosol)
   Genes: 1154855.3.1353_18.peg or 1154855.3.227_21.peg

10. Phenylalanine Transaminase, EC 2.6.1.1, 2.6.1.42, 2.6.1.5, 2.6.1.57, 2.6.1.58, 2.6.1.9
   2-Oxoglutarate + L-phenylalanine ⇌ L-glutamate + keto-phenylpyruvate  (cytosol)
   Genes: 1154855.3.1353_18.peg or 1154855.3.227_21.peg

11. L-Phenylalanine Carboxy-Lyase, EC 4.1.1.28, 4.1.1.53
   H+ + L-phenylalanine → CO2 + 2-phenylethanamine  (cytosol)
   Genes: SAG0131_RS115685 or WP_000019270.1

Genes: 1154855.3.241_10.peg, 1154855.3.1503.peg, SAG0131_RS114970, WP_001195735.1, SAG0131_RS113375, SAG0131_RS113380, 1154855.3.1353_18.peg, 1154855.3.227_21.peg, SAG0131_RS115685, WP_000019270.1, 1154855.3.1644_6.peg, SAG0131_RS114940, WP_001086864.1, 1154855.3.1643_1.peg